One subsystem of Opt83332_1_SEED_model, Mycobacterium Tuberculosis H37Rv (wbryant/incognito), a genome-scale metabolic model of Mycobacterium tuberculosis H37Rv: 5 reactions and 5 genes.
The model file names no subsystems; reactions are grouped by the subsystem or pathway that their identifiers have in BiGG, VMH, KEGG or MetaCyc, so a group may be only a fragment of its pathway.

1. dTDP-6-deoxy-L-mannose:NADP+ 4-oxidoreductase, EC 1.1.1.133
   NADP + dTDP-rhamnose <-> dTDP-4-oxo-L-rhamnose + H+ + NADPH  (cytosol)
   Genes: rmlD

2. dTDP-4-dehydro-6-deoxy-D-glucose 3,5-epimerase, EC 5.1.3.13
   dTDP-4-oxo-6-deoxy-D-glucose <-> dTDP-4-oxo-L-rhamnose  (cytosol)
   Genes: rmlC

3. 1D-myo-Inositol 3-phosphate phosphahydrolase, EC 3.1.3.25
   Inositol 3-phosphate + H2O -> L-Inositol + H+ + Phosphate  (cytosol)
   Genes: suhB

4. dTTP:alpha-D-glucose-1-phosphate thymidylyltransferase, EC 2.7.7.33
   TTP + Glucose-1-phosphate <-> dTDPglucose + PPi  (cytosol)
   Genes: rmlA

5. dTDPglucose 4,6-hydro-lyase, EC 4.2.1.46
   dTDPglucose -> dTDP-4-oxo-6-deoxy-D-glucose + H2O  (cytosol)
   Genes: rmlB

Subsystem: Streptomycin biosynthesis